Generated from BioCyc Pathway/Genome Database (SystemsBioinformatics/pub-data): Transport (part 3 of 3)
Organism: Pseudomonas putida KT2440
358 reactions and 31 genes.
The model file names no subsystems; reactions are grouped by the subsystem or pathway that their identifiers have in BiGG, VMH, KEGG or MetaCyc, so a group may be only a fragment of its pathway.

reaction | equation | compartment | EC | gene rule | PMID
RXN-15378 | caldariellaquinone [CCO-CYTOSOL] + succinate [CCO-IN] → caldariellaquinol [CCO-CYTOSOL] + fumarate [CCO-IN] | several | 1.3.5.1 | (PP_4193) or (PP_4191) or (PP_4190) | -
succinate dehydrogenase (ubiquinone-6), mitochondrial | succinate [CCO-IN] + ubiquinone-6 [CCO-CYTOSOL] → fumarate [CCO-IN] + ubiquinol-6 [CCO-CYTOSOL] | several | 1.3.5.1 | (PP_4193) or (PP_4191) or (PP_4190) | -
Potassium ABC transporter | K+ [CCO-OUT] + H2O [CCO-IN] + ATP [CCO-IN] → K+ [CCO-IN] + ADP [CCO-IN] + phosphate [CCO-IN] + H+ [CCO-IN] | several | 3.6.3.12 | - | -
3.6.3.12-RXN | K+ [CCO-OUT] + H2O [CCO-IN] + ATP [CCO-IN] → K+ [CCO-IN] + ADP [CCO-IN] + phosphate [CCO-IN] + H+ [CCO-IN] | several | 3.6.3.12 | - | -
Taurine-ABC transport | taurine [CCO-OUT] + H2O [CCO-IN] + ATP [CCO-IN] → taurine [CCO-IN] + ADP [CCO-IN] + phosphate [CCO-IN] + H+ [CCO-IN] | several | 3.6.3.36 | - | -
3.6.3.36-RXN | taurine [CCO-OUT] + H2O [CCO-IN] + ATP [CCO-IN] → taurine [CCO-IN] + ADP [CCO-IN] + phosphate [CCO-IN] + H+ [CCO-IN] | several | 3.6.3.36 | - | -
Orthophosphate-ABC transport | phosphate [CCO-OUT] + H2O [CCO-IN] + ATP [CCO-IN] → ADP [CCO-IN] + 2 phosphate [CCO-IN] + H+ [CCO-IN] | several | 3.6.3.27 | - | -
3.6.3.29-RXN | molybdate [CCO-OUT] + H2O [CCO-IN] + ATP [CCO-IN] → molybdate [CCO-IN] + ADP [CCO-IN] + phosphate [CCO-IN] + H+ [CCO-IN] | several | 3.6.3.29 | - | -
proline betaine transport in via ABC system | L-proline betaine [CCO-OUT] + H2O [CCO-IN] + ATP [CCO-IN] → L-proline betaine [CCO-IN] + ADP [CCO-IN] + phosphate [CCO-IN] + H+ [CCO-IN] | several | 3.6.3.32 | - | -
RXN-8638-CHOLINE/ATP/WATER//CHOLINE/ADP/Pi/PROTON.41. | choline [CCO-OUT] + H2O [CCO-IN] + ATP [CCO-IN] → choline [CCO-IN] + ADP [CCO-IN] + phosphate [CCO-IN] + H+ [CCO-IN] | several | 3.6.3.32 | - | -
RXN0-7230-CHOLINE/UBIQUINONE-8//BETAINE_ALDEHYDE/CPD-9956.48. | choline [CCO-IN] + ubiquinone-8 [CCO-OUT-CCO-IN] → betaine aldehyde [CCO-IN] + ubiquinol-8 [CCO-OUT-CCO-IN] | several | 1.1.99.1 | (PP_0056) or (PP_5064) | -
RXN-8638-CPD-543/ATP/WATER//CPD-543/ADP/Pi/PROTON.41. | choline sulfate [CCO-OUT] + H2O [CCO-IN] + ATP [CCO-IN] → choline sulfate [CCO-IN] + ADP [CCO-IN] + phosphate [CCO-IN] + H+ [CCO-IN] | several | 3.6.3.32 | - | -
RXN-8638-CPD-821/ATP/WATER//CPD-821/ADP/Pi/PROTON.41. | L-proline betaine [CCO-OUT] + H2O [CCO-IN] + ATP [CCO-IN] → L-proline betaine [CCO-IN] + ADP [CCO-IN] + phosphate [CCO-IN] + H+ [CCO-IN] | several | 3.6.3.32 | - | -
RXN-8638-BETAINE/ATP/WATER//BETAINE/ADP/Pi/PROTON.41. | glycine betaine [CCO-OUT] + H2O [CCO-IN] + ATP [CCO-IN] → glycine betaine [CCO-IN] + ADP [CCO-IN] + phosphate [CCO-IN] + H+ [CCO-IN] | several | 3.6.3.32 | - | -
RXN-8638-BETAINE_ALDEHYDE/ATP/WATER//BETAINE_ALDEHYDE/ADP/Pi/PROTON.59. | betaine aldehyde [CCO-OUT] + H2O [CCO-IN] + ATP [CCO-IN] → betaine aldehyde [CCO-IN] + ADP [CCO-IN] + phosphate [CCO-IN] + H+ [CCO-IN] | several | 3.6.3.32 | - | -
RXN-8638-BETAINE-ALDEHYDE-HYDRATE/ATP/WATER//BETAINE-ALDEHYDE-HYDRATE/ADP/Pi/PROTON.75. | betaine aldehyde hydrate [CCO-OUT] + H2O [CCO-IN] + ATP [CCO-IN] → betaine aldehyde hydrate [CCO-IN] + ADP [CCO-IN] + phosphate [CCO-IN] + H+ [CCO-IN] | several | 3.6.3.32 | - | -
Thiosulfate-ABC transport | thiosulfate [CCO-OUT] + H2O [CCO-IN] + ATP [CCO-IN] → thiosulfate [CCO-IN] + ADP [CCO-IN] + phosphate [CCO-IN] + H+ [CCO-IN] | several | 3.6.3.25 | - | -
3.6.3.25-RXN | sulfate [CCO-OUT] + H2O [CCO-IN] + ATP [CCO-IN] → sulfate [CCO-IN] + ADP [CCO-IN] + phosphate [CCO-IN] + H+ [CCO-IN] | several | 3.6.3.25 | - | -
RXN-11236-NITRATE/CPD-9956//NITRITE/UBIQUINONE-8/WATER.45. | nitrate [CCO-IN] + ubiquinol-8 [CCO-OUT-CCO-IN] → nitrite [CCO-IN] + ubiquinone-8 [CCO-OUT-CCO-IN] + H2O [CCO-IN] | several | 1.7.5.1 | PP_1703 | -
Sulfate-ABC transport | sulfate [CCO-OUT] + H2O [CCO-IN] + ATP [CCO-IN] → sulfate [CCO-IN] + ADP [CCO-IN] + phosphate [CCO-IN] + H+ [CCO-IN] | several | 3.6.3.25 | - | -
RXN0-7124-NITRATE/CPD-9956/PROTON//NITRITE/UBIQUINONE-8/PROTON/WATER.59. | nitrate [CCO-IN] + ubiquinol-8 [T] + 2 H+ [CCO-IN] → nitrite [CCO-IN] + ubiquinone-8 [T] + H2O [CCO-IN] + 2 H+ [CCO-OUT] | several | 1.7.5.1 | PP_1703 | -
RXN0-6369-NITRATE/CPD-9956//NITRITE/UBIQUINONE-8/WATER.45. | nitrate [CCO-OUT] + ubiquinol-8 [CCO-OUT-CCO-IN] → nitrite [CCO-OUT] + H2O [CCO-OUT] + ubiquinone-8 [CCO-OUT-CCO-IN] | several | 1.7.5.1 | PP_1703 | -
3.6.3.3-RXN | Cd2+ [CCO-IN] + H2O [CCO-IN] + ATP [CCO-IN] → Cd2+ [CCO-OUT] + ADP [CCO-IN] + phosphate [CCO-IN] + H+ [CCO-IN] | several | 3.6.3.3 | - | -
RXN0-7229-GLYCOLLATE/UBIQUINONE-8//GLYOX/CPD-9956.40. | glycolate [CCO-IN] + ubiquinone-8 [CCO-OUT-CCO-IN] → glyoxylate [CCO-IN] + ubiquinol-8 [CCO-OUT-CCO-IN] | several | 1.1.99.14 | (PP_3745) or (PP_3746) or (PP_3747) | -
NQOR-RXN-UBIQUINONE-8/NADH/PROTON//CPD-9956/NAD.39. | ubiquinone-8 [CCO-OUT-CCO-IN] + NADH [CCO-IN] + H+ [CCO-IN] → ubiquinol-8 [CCO-OUT-CCO-IN] + NAD+ [CCO-IN] | several | 1.6.5.2 | (PP_0072) or (PP_3606) or (PP_1644) | -
NQOR-RXN-UBIQUINONE-8/NADPH/PROTON//CPD-9956/NADP.41. | NADPH [CCO-IN] + ubiquinone-8 [CCO-OUT-CCO-IN] + H+ [CCO-IN] → NADP+ [CCO-IN] + ubiquinol-8 [CCO-OUT-CCO-IN] | several | 1.6.5.2 | (PP_0072) or (PP_3606) or (PP_1644) | -
Ammonia transport via diffusion | ammonium [CCO-OUT] → ammonium [CCO-IN] | several | - | - | -
Nickel-ABC transport | Ni2+ [CCO-OUT] + H2O [CCO-IN] + ATP [CCO-IN] → Ni2+ [CCO-IN] + ADP [CCO-IN] + phosphate [CCO-IN] + H+ [CCO-IN] | several | 3.6.3.24 | - | -
3.6.3.24-RXN | Ni2+ [CCO-OUT] + H2O [CCO-IN] + ATP [CCO-IN] → Ni2+ [CCO-IN] + ADP [CCO-IN] + phosphate [CCO-IN] + H+ [CCO-IN] | several | 3.6.3.24 | - | -
Spermidine-ABC transport | spermidine [CCO-OUT] + H2O [CCO-IN] + ATP [CCO-IN] → spermidine [CCO-IN] + ADP [CCO-IN] + phosphate [CCO-IN] + H+ [CCO-IN] | several | 3.6.3.31 | - | -
D-Glucose-ABC transport | D-glucopyranose [CCO-OUT] + H2O [CCO-IN] + ATP [CCO-IN] → D-glucopyranose [CCO-IN] + ADP [CCO-IN] + phosphate [CCO-IN] + H+ [CCO-IN] | several | 3.6.3.17 | - | -
TRANS-RXN-320-GLC/ATP/WATER//GLC/ADP/Pi/PROTON.33. | beta-D-glucopyranose [CCO-OUT] + H2O [CCO-IN] + ATP [CCO-IN] → beta-D-glucopyranose [CCO-IN] + ADP [CCO-IN] + phosphate [CCO-IN] + H+ [CCO-IN] | several | 3.6.3.17 | - | -
TRANS-RXN-320-GLC/ATP/WATER//ALPHA-GLUCOSE/ADP/Pi/PROTON.43. | beta-D-glucopyranose [CCO-OUT] + H2O [CCO-IN] + ATP [CCO-IN] → alpha-D-glucopyranose [CCO-IN] + ADP [CCO-IN] + phosphate [CCO-IN] + H+ [CCO-IN] | several | 3.6.3.17 | - | -
TRANS-RXN-320-GLC/ATP/WATER//Glucopyranose/ADP/Pi/PROTON.43. | beta-D-glucopyranose [CCO-OUT] + H2O [CCO-IN] + ATP [CCO-IN] → D-glucopyranose [CCO-IN] + ADP [CCO-IN] + phosphate [CCO-IN] + H+ [CCO-IN] | several | 3.6.3.17 | - | -
TRANS-RXN-320-ALPHA-GLUCOSE/ATP/WATER//GLC/ADP/Pi/PROTON.43. | alpha-D-glucopyranose [CCO-OUT] + H2O [CCO-IN] + ATP [CCO-IN] → beta-D-glucopyranose [CCO-IN] + ADP [CCO-IN] + phosphate [CCO-IN] + H+ [CCO-IN] | several | 3.6.3.17 | - | -
TRANS-RXN-320-ALPHA-GLUCOSE/ATP/WATER//ALPHA-GLUCOSE/ADP/Pi/PROTON.53. | alpha-D-glucopyranose [CCO-OUT] + H2O [CCO-IN] + ATP [CCO-IN] → alpha-D-glucopyranose [CCO-IN] + ADP [CCO-IN] + phosphate [CCO-IN] + H+ [CCO-IN] | several | 3.6.3.17 | - | -
TRANS-RXN-320-ALPHA-GLUCOSE/ATP/WATER//Glucopyranose/ADP/Pi/PROTON.53. | alpha-D-glucopyranose [CCO-OUT] + H2O [CCO-IN] + ATP [CCO-IN] → D-glucopyranose [CCO-IN] + ADP [CCO-IN] + phosphate [CCO-IN] + H+ [CCO-IN] | several | 3.6.3.17 | - | -
TRANS-RXN-320-Glucopyranose/ATP/WATER//GLC/ADP/Pi/PROTON.43. | D-glucopyranose [CCO-OUT] + H2O [CCO-IN] + ATP [CCO-IN] → beta-D-glucopyranose [CCO-IN] + ADP [CCO-IN] + phosphate [CCO-IN] + H+ [CCO-IN] | several | 3.6.3.17 | - | -
TRANS-RXN-320-Glucopyranose/ATP/WATER//ALPHA-GLUCOSE/ADP/Pi/PROTON.53. | D-glucopyranose [CCO-OUT] + H2O [CCO-IN] + ATP [CCO-IN] → alpha-D-glucopyranose [CCO-IN] + ADP [CCO-IN] + phosphate [CCO-IN] + H+ [CCO-IN] | several | 3.6.3.17 | - | -
TRANS-RXN-320-Glucopyranose/ATP/WATER//Glucopyranose/ADP/Pi/PROTON.53. | D-glucopyranose [CCO-OUT] + H2O [CCO-IN] + ATP [CCO-IN] → D-glucopyranose [CCO-IN] + ADP [CCO-IN] + phosphate [CCO-IN] + H+ [CCO-IN] | several | 3.6.3.17 | - | -
RXN0-271-UBIQUINONE-8/NADPH/PROTON//CPD-9956/NADP.41. | NADPH [CCO-IN] + ubiquinone-8 [CCO-OUT-CCO-IN] + H+ [CCO-IN] → NADP+ [CCO-IN] + ubiquinol-8 [CCO-OUT-CCO-IN] | several | 1.6.5.10 | PP_4661 | -
RXN-6883-CPD-9956/OXYGEN-MOLECULE//UBIQUINONE-8/WATER.45. | 2 ubiquinol-8 [CCO-OUT-CCO-IN] + oxygen [CCO-IN] → 2 ubiquinone-8 [CCO-OUT-CCO-IN] + 2 H2O [CCO-IN] | several | 1.10.3.11 | PP_3338 | -
Magnesium (Mg+2) ABC transporter (ubtake, periplasm) | Mg2+ [CCO-OUT] + H2O [CCO-IN] + ATP [CCO-IN] → Mg2+ [CCO-IN] + ADP [CCO-IN] + phosphate [CCO-IN] + H+ [CCO-IN] | several | 3.6.3.2 | - | -
3.6.3.2-RXN | Mg2+ [CCO-OUT] + H2O [CCO-IN] + ATP [CCO-IN] → Mg2+ [CCO-IN] + ADP [CCO-IN] + phosphate [CCO-IN] + H+ [CCO-IN] | several | 3.6.3.2 | - | -
Glycerol-3-phosphate dehydrogenase | sn-glycerol 3-phosphate [CCO-IN] + ubiquinone-6 [CCO-CYTOSOL] → glycerone phosphate [CCO-IN] + ubiquinol-6 [CCO-CYTOSOL] | several | 1.1.5.3 | PP_1073 | -
3.6.3.23-RXN-CPD0-1082/ATP/WATER//CPD0-1082/ADP/Pi/PROTON.45. | L-alanyl-gamma-D-glutamyl-meso-2,6-diaminopimeloyl-D-alanine [CCO-OUT] + H2O [CCO-IN] + ATP [CCO-IN] → L-alanyl-gamma-D-glutamyl-meso-2,6-diaminopimeloyl-D-alanine [CCO-IN] + ADP [CCO-IN] + phosphate [CCO-IN] + H+ [CCO-IN] | several | 3.6.3.23 | - | -
3.6.3.23-RXN-CPD-14416/ATP/WATER//CPD-14416/ADP/Pi/PROTON.45. | cyanophycin primer [CCO-OUT] + H2O [CCO-IN] + ATP [CCO-IN] → cyanophycin primer [CCO-IN] + ADP [CCO-IN] + phosphate [CCO-IN] + H+ [CCO-IN] | several | 3.6.3.23 | - | -
3.6.3.23-RXN-CPD0-1965/ATP/WATER//CPD0-1965/ADP/Pi/PROTON.45. | Nalpha,Nepsilon-diacetyl-lysyl-D-alanyl-D-alanine [CCO-OUT] + H2O [CCO-IN] + ATP [CCO-IN] → Nalpha,Nepsilon-diacetyl-lysyl-D-alanyl-D-alanine [CCO-IN] + ADP [CCO-IN] + phosphate [CCO-IN] + H+ [CCO-IN] | several | 3.6.3.23 | - | -
3.6.3.23-RXN-CPD-20746/ATP/WATER//CPD-20746/ADP/Pi/PROTON.45. | Nalpha,Nepsilon-diacetyl-lysyl-D-alanine [CCO-OUT] + H2O [CCO-IN] + ATP [CCO-IN] → Nalpha,Nepsilon-diacetyl-lysyl-D-alanine [CCO-IN] + ADP [CCO-IN] + phosphate [CCO-IN] + H+ [CCO-IN] | several | 3.6.3.23 | - | -
3.6.3.23-RXN-CYS-GLY/ATP/WATER//CYS-GLY/ADP/Pi/PROTON.41. | L-cysteinylglycine [CCO-OUT] + H2O [CCO-IN] + ATP [CCO-IN] → L-cysteinylglycine [CCO-IN] + ADP [CCO-IN] + phosphate [CCO-IN] + H+ [CCO-IN] | several | 3.6.3.23 | - | -
3.6.3.23-RXN-CPD-14417/ATP/WATER//CPD-14417/ADP/Pi/PROTON.45. | cyanophycin primer-L-aspartate [CCO-OUT] + H2O [CCO-IN] + ATP [CCO-IN] → cyanophycin primer-L-aspartate [CCO-IN] + ADP [CCO-IN] + phosphate [CCO-IN] + H+ [CCO-IN] | several | 3.6.3.23 | - | -
3.6.3.23-RXN-CPD0-1085/ATP/WATER//CPD0-1085/ADP/Pi/PROTON.45. | L-alanyl-gamma-D-glutamyl-meso-2,6-diaminopimeloyl-D-alanyl-D-alanine [CCO-OUT] + H2O [CCO-IN] + ATP [CCO-IN] → L-alanyl-gamma-D-glutamyl-meso-2,6-diaminopimeloyl-D-alanyl-D-alanine [CCO-IN] + ADP [CCO-IN] + phosphate [CCO-IN] + H+ [CCO-IN] | several | 3.6.3.23 | - | -
3.6.3.23-RXN-CPD-14415/ATP/WATER//CPD-14415/ADP/Pi/PROTON.45. | [L-Asp(4-L-Arg)] dipeptide [CCO-OUT] + H2O [CCO-IN] + ATP [CCO-IN] → [L-Asp(4-L-Arg)] dipeptide [CCO-IN] + ADP [CCO-IN] + phosphate [CCO-IN] + H+ [CCO-IN] | several | 3.6.3.23 | - | -
3.6.3.23-RXN-CPD-13359/ATP/WATER//CPD-13359/ADP/Pi/PROTON.45. | N-acetyl-D-glucosaminyl-N-acetylmuramoyl-L-alanyl-D-glutamyl-6-carboxy-L-lysyl-D-alanine [CCO-OUT] + H2O [CCO-IN] + ATP [CCO-IN] → N-acetyl-D-glucosaminyl-N-acetylmuramoyl-L-alanyl-D-glutamyl-6-carboxy-L-lysyl-D-alanine [CCO-IN] + ADP [CCO-IN] + phosphate [CCO-IN] + H+ [CCO-IN] | several | 3.6.3.23 | - | -
3.6.3.23-RXN-CPD-13360/ATP/WATER//CPD-13360/ADP/Pi/PROTON.45. | N-acetyl-D-glucosaminyl-N-acetylmuramoyl-L-alanyl-D-glutamyl-6-carboxy-L-lysine [CCO-OUT] + H2O [CCO-IN] + ATP [CCO-IN] → N-acetyl-D-glucosaminyl-N-acetylmuramoyl-L-alanyl-D-glutamyl-6-carboxy-L-lysine [CCO-IN] + ADP [CCO-IN] + phosphate [CCO-IN] + H+ [CCO-IN] | several | 3.6.3.23 | - | -
3.6.3.23-RXN-L-ALA-GAMMA-D-GLU-DAP/ATP/WATER//L-ALA-GAMMA-D-GLU-DAP/ADP/Pi/PROTON.69. | L-alanyl-gamma-D-glutamyl-meso-diaminopimelate [CCO-OUT] + H2O [CCO-IN] + ATP [CCO-IN] → L-alanyl-gamma-D-glutamyl-meso-diaminopimelate [CCO-IN] + ADP [CCO-IN] + phosphate [CCO-IN] + H+ [CCO-IN] | several | 3.6.3.23 | - | -
3.6.3.23-RXN-GLYCYLGLYCINE/ATP/WATER//GLYCYLGLYCINE/ADP/Pi/PROTON.53. | glycyl-glycine [CCO-OUT] + H2O [CCO-IN] + ATP [CCO-IN] → glycyl-glycine [CCO-IN] + ADP [CCO-IN] + phosphate [CCO-IN] + H+ [CCO-IN] | several | 3.6.3.23 | - | -
3.6.3.23-RXN-L-GAMMA-GLUTAMYLCYSTEINE/ATP/WATER//L-GAMMA-GLUTAMYLCYSTEINE/ADP/Pi/PROTON.75. | gamma-L-glutamyl-L-cysteine [CCO-OUT] + H2O [CCO-IN] + ATP [CCO-IN] → gamma-L-glutamyl-L-cysteine [CCO-IN] + ADP [CCO-IN] + phosphate [CCO-IN] + H+ [CCO-IN] | several | 3.6.3.23 | - | -
3.6.3.23-RXN-CPD-15384/ATP/WATER//CPD-15384/ADP/Pi/PROTON.45. | L-alanyl-gamma-D-glutamyl-L-lysyl-D-alanyl-D-alanine [CCO-OUT] + H2O [CCO-IN] + ATP [CCO-IN] → L-alanyl-gamma-D-glutamyl-L-lysyl-D-alanyl-D-alanine [CCO-IN] + ADP [CCO-IN] + phosphate [CCO-IN] + H+ [CCO-IN] | several | 3.6.3.23 | - | -
3.6.3.23-RXN-CPD-20750/ATP/WATER//CPD-20750/ADP/Pi/PROTON.45. | L-alanyl-gamma-D-glutamyl-L-lysyl-D-alanine [CCO-OUT] + H2O [CCO-IN] + ATP [CCO-IN] → L-alanyl-gamma-D-glutamyl-L-lysyl-D-alanine [CCO-IN] + ADP [CCO-IN] + phosphate [CCO-IN] + H+ [CCO-IN] | several | 3.6.3.23 | - | -
3.6.3.23-RXN-D-ALA-D-ALA/ATP/WATER//D-ALA-D-ALA/ADP/Pi/PROTON.49. | D-alanyl-D-alanine [CCO-OUT] + H2O [CCO-IN] + ATP [CCO-IN] → D-alanyl-D-alanine [CCO-IN] + ADP [CCO-IN] + phosphate [CCO-IN] + H+ [CCO-IN] | several | 3.6.3.23 | - | -
TRANS-RXN0-268 | L-alanyl-gamma-D-glutamyl-meso-diaminopimelate [CCO-OUT] + H2O [CCO-IN] + ATP [CCO-IN] → L-alanyl-gamma-D-glutamyl-meso-diaminopimelate [CCO-IN] + ADP [CCO-IN] + phosphate [CCO-IN] + H+ [CCO-IN] | several | 3.6.3.23 | - | -
RXN0-7248 | palmitoleate [CCO-OUT] + ATP [CCO-IN] + CoA [CCO-IN] + H+ [CCO-OUT] → palmitoleoyl-CoA [CCO-IN] + AMP [CCO-IN] + diphosphate [CCO-IN] + H+ [CCO-IN] | several | 6.2.1.3 | (PP_4550) or (PP_4549) or (PP_2038) or (PP_4063) or (PP_3724) or (PP_3458) or (PP_2709) or (PP_2213) | -
RXN0-6554 | a menaquinone [CCO-CYTOSOL] + (S)-dihydroorotate [CCO-IN] → a menaquinol [CCO-CYTOSOL] + orotate [CCO-IN] | several | 1.3.5.2 | PP_2095 | -
RXN-16471 | nitrate [CCO-OUT] + a menaquinol [CCO-CYTOSOL] → nitrite [CCO-OUT] + H2O [CCO-OUT] + a menaquinone [CCO-CYTOSOL] | several | 1.7.5.1 | PP_1703 | -
CYTOCHROME-C-OXIDASE-RXN-Reduced-cytochromes-c2/OXYGEN-MOLECULE/PROTON//Oxidized-cytochromes-c2/PROTON/WATER.84. | 4 a reduced cytochrome c2 [CCO-OUT] + oxygen [CCO-IN] + 8 H+ [CCO-IN] → 4 an oxidized cytochrome c2 [CCO-OUT] + 2 H2O [CCO-IN] + 4 H+ [CCO-OUT] | several | 1.9.3.1 | - | -
RXN-18580-Oxidized-cytochromes-c2/CPD-9956//Reduced-cytochromes-c2/UBIQUINONE-8/PROTON.77. | 2 an oxidized cytochrome c2 [CCO-OUT] + ubiquinol-8 [CCO-OUT-CCO-IN] → 2 a reduced cytochrome c2 [CCO-OUT] + ubiquinone-8 [CCO-OUT-CCO-IN] + 2 H+ [CCO-OUT] | several | 1.10.2.2 | PP_1317 | -
RXN-15830-Reduced-cytochromes-c2/OXYGEN-MOLECULE/PROTON//Oxidized-cytochromes-c2/PROTON/WATER.84. | 4 a reduced cytochrome c2 [CCO-OUT] + oxygen [CCO-IN] + 8 H+ [CCO-IN] → 4 an oxidized cytochrome c2 [CCO-OUT] + 2 H2O [CCO-IN] + 4 H+ [CCO-OUT] | several | 1.9.3.1 | - | -
RXN-15816-Oxidized-cytochromes-c2/CPD-9956//Reduced-cytochromes-c2/UBIQUINONE-8/PROTON.77. | 2 an oxidized cytochrome c2 [CCO-OUT] + ubiquinol-8 [T] → 2 a reduced cytochrome c2 [CCO-OUT] + ubiquinone-8 [T] + 2 H+ [CCO-IN] | several | 1.10.2.2 | PP_1317 | -
1.10.2.2-RXN-Oxidized-cytochromes-c2/CPD-9956//Reduced-cytochromes-c2/UBIQUINONE-8/PROTON.77. | 2 an oxidized cytochrome c2 [CCO-OUT] + ubiquinol-8 [CCO-OUT-CCO-IN] → 2 a reduced cytochrome c2 [CCO-OUT] + ubiquinone-8 [CCO-OUT-CCO-IN] + 2 H+ [CCO-OUT] | several | 1.10.2.2 | (PP_1319) or (PP_1317) | -
CYTOCHROME-C-OXIDASE-RXN-Cytochromes-C554-Red/OXYGEN-MOLECULE/PROTON//Cytochromes-C554-Ox/PROTON/WATER.78. | 4 a reduced cytochrome c554 [CCO-OUT] + oxygen [CCO-IN] + 8 H+ [CCO-IN] → 4 an oxidized cytochrome c554 [CCO-OUT] + 2 H2O [CCO-IN] + 4 H+ [CCO-OUT] | several | 1.9.3.1 | - | -
RXN-18580-Cytochromes-C554-Ox/CPD-9956//Cytochromes-C554-Red/UBIQUINONE-8/PROTON.71. | 2 an oxidized cytochrome c554 [CCO-OUT] + ubiquinol-8 [CCO-OUT-CCO-IN] → 2 a reduced cytochrome c554 [CCO-OUT] + ubiquinone-8 [CCO-OUT-CCO-IN] + 2 H+ [CCO-OUT] | several | 1.10.2.2 | PP_1317 | -
RXN-15830-Cytochromes-C554-Red/OXYGEN-MOLECULE/PROTON//Cytochromes-C554-Ox/PROTON/WATER.78. | 4 a reduced cytochrome c554 [CCO-OUT] + oxygen [CCO-IN] + 8 H+ [CCO-IN] → 4 an oxidized cytochrome c554 [CCO-OUT] + 2 H2O [CCO-IN] + 4 H+ [CCO-OUT] | several | 1.9.3.1 | - | -
RXN-15816-Cytochromes-C554-Ox/CPD-9956//Cytochromes-C554-Red/UBIQUINONE-8/PROTON.71. | 2 an oxidized cytochrome c554 [CCO-OUT] + ubiquinol-8 [T] → 2 a reduced cytochrome c554 [CCO-OUT] + ubiquinone-8 [T] + 2 H+ [CCO-IN] | several | 1.10.2.2 | PP_1317 | -
1.10.2.2-RXN-Cytochromes-C554-Ox/CPD-9956//Cytochromes-C554-Red/UBIQUINONE-8/PROTON.71. | 2 an oxidized cytochrome c554 [CCO-OUT] + ubiquinol-8 [CCO-OUT-CCO-IN] → 2 a reduced cytochrome c554 [CCO-OUT] + ubiquinone-8 [CCO-OUT-CCO-IN] + 2 H+ [CCO-OUT] | several | 1.10.2.2 | (PP_1319) or (PP_1317) | -
CYTOCHROME-C-OXIDASE-RXN-Reduced-cytochromes-c553/OXYGEN-MOLECULE/PROTON//Oxidized-cytochromes-c553/PROTON/WATER.88. | 4 a reduced cytochrome c-553 [CCO-OUT] + oxygen [CCO-IN] + 8 H+ [CCO-IN] → 4 an oxidized cytochrome c-553 [CCO-OUT] + 2 H2O [CCO-IN] + 4 H+ [CCO-OUT] | several | 1.9.3.1 | - | -
RXN-18580-Oxidized-cytochromes-c553/CPD-9956//Reduced-cytochromes-c553/UBIQUINONE-8/PROTON.81. | 2 an oxidized cytochrome c-553 [CCO-OUT] + ubiquinol-8 [CCO-OUT-CCO-IN] → 2 a reduced cytochrome c-553 [CCO-OUT] + ubiquinone-8 [CCO-OUT-CCO-IN] + 2 H+ [CCO-OUT] | several | 1.10.2.2 | PP_1317 | -
RXN-15830-Reduced-cytochromes-c553/OXYGEN-MOLECULE/PROTON//Oxidized-cytochromes-c553/PROTON/WATER.88. | 4 a reduced cytochrome c-553 [CCO-OUT] + oxygen [CCO-IN] + 8 H+ [CCO-IN] → 4 an oxidized cytochrome c-553 [CCO-OUT] + 2 H2O [CCO-IN] + 4 H+ [CCO-OUT] | several | 1.9.3.1 | - | -
RXN-15816-Oxidized-cytochromes-c553/CPD-9956//Reduced-cytochromes-c553/UBIQUINONE-8/PROTON.81. | 2 an oxidized cytochrome c-553 [CCO-OUT] + ubiquinol-8 [T] → 2 a reduced cytochrome c-553 [CCO-OUT] + ubiquinone-8 [T] + 2 H+ [CCO-IN] | several | 1.10.2.2 | PP_1317 | -
1.10.2.2-RXN-Oxidized-cytochromes-c553/CPD-9956//Reduced-cytochromes-c553/UBIQUINONE-8/PROTON.81. | 2 an oxidized cytochrome c-553 [CCO-OUT] + ubiquinol-8 [CCO-OUT-CCO-IN] → 2 a reduced cytochrome c-553 [CCO-OUT] + ubiquinone-8 [CCO-OUT-CCO-IN] + 2 H+ [CCO-OUT] | several | 1.10.2.2 | (PP_1319) or (PP_1317) | -
CYTOCHROME-C-OXIDASE-RXN-Cytochromes-C552-Red/OXYGEN-MOLECULE/PROTON//Cytochromes-C552-Ox/PROTON/WATER.78. | 4 a reduced cytochrome c552 [CCO-OUT] + oxygen [CCO-IN] + 8 H+ [CCO-IN] → 4 an oxidized cytochrome c552 [CCO-OUT] + 2 H2O [CCO-IN] + 4 H+ [CCO-OUT] | several | 1.9.3.1 | - | -
RXN-18580-Cytochromes-C552-Ox/CPD-9956//Cytochromes-C552-Red/UBIQUINONE-8/PROTON.71. | 2 an oxidized cytochrome c552 [CCO-OUT] + ubiquinol-8 [CCO-OUT-CCO-IN] → 2 a reduced cytochrome c552 [CCO-OUT] + ubiquinone-8 [CCO-OUT-CCO-IN] + 2 H+ [CCO-OUT] | several | 1.10.2.2 | PP_1317 | -
RXN-15830-Cytochromes-C552-Red/OXYGEN-MOLECULE/PROTON//Cytochromes-C552-Ox/PROTON/WATER.78. | 4 a reduced cytochrome c552 [CCO-OUT] + oxygen [CCO-IN] + 8 H+ [CCO-IN] → 4 an oxidized cytochrome c552 [CCO-OUT] + 2 H2O [CCO-IN] + 4 H+ [CCO-OUT] | several | 1.9.3.1 | - | -
RXN-15816-Cytochromes-C552-Ox/CPD-9956//Cytochromes-C552-Red/UBIQUINONE-8/PROTON.71. | 2 an oxidized cytochrome c552 [CCO-OUT] + ubiquinol-8 [T] → 2 a reduced cytochrome c552 [CCO-OUT] + ubiquinone-8 [T] + 2 H+ [CCO-IN] | several | 1.10.2.2 | PP_1317 | -
1.10.2.2-RXN-Cytochromes-C552-Ox/CPD-9956//Cytochromes-C552-Red/UBIQUINONE-8/PROTON.71. | 2 an oxidized cytochrome c552 [CCO-OUT] + ubiquinol-8 [CCO-OUT-CCO-IN] → 2 a reduced cytochrome c552 [CCO-OUT] + ubiquinone-8 [CCO-OUT-CCO-IN] + 2 H+ [CCO-OUT] | several | 1.10.2.2 | (PP_1319) or (PP_1317) | -
CYTOCHROME-C-OXIDASE-RXN-a-reduced-NrfB-protein/OXYGEN-MOLECULE/PROTON//an-oxidized-NrfB-protein/PROTON/WATER.85. | 4 a reduced [NrfB protein] [CCO-OUT] + oxygen [CCO-IN] + 8 H+ [CCO-IN] → 4 an oxidized [NrfB protein] [CCO-OUT] + 2 H2O [CCO-IN] + 4 H+ [CCO-OUT] | several | 1.9.3.1 | - | -
RXN-18580-an-oxidized-NrfB-protein/CPD-9956//a-reduced-NrfB-protein/UBIQUINONE-8/PROTON.78. | 2 an oxidized [NrfB protein] [CCO-OUT] + ubiquinol-8 [CCO-OUT-CCO-IN] → 2 a reduced [NrfB protein] [CCO-OUT] + ubiquinone-8 [CCO-OUT-CCO-IN] + 2 H+ [CCO-OUT] | several | 1.10.2.2 | PP_1317 | -
RXN-15830-a-reduced-NrfB-protein/OXYGEN-MOLECULE/PROTON//an-oxidized-NrfB-protein/PROTON/WATER.85. | 4 a reduced [NrfB protein] [CCO-OUT] + oxygen [CCO-IN] + 8 H+ [CCO-IN] → 4 an oxidized [NrfB protein] [CCO-OUT] + 2 H2O [CCO-IN] + 4 H+ [CCO-OUT] | several | 1.9.3.1 | - | -
RXN-15816-an-oxidized-NrfB-protein/CPD-9956//a-reduced-NrfB-protein/UBIQUINONE-8/PROTON.78. | 2 an oxidized [NrfB protein] [CCO-OUT] + ubiquinol-8 [T] → 2 a reduced [NrfB protein] [CCO-OUT] + ubiquinone-8 [T] + 2 H+ [CCO-IN] | several | 1.10.2.2 | PP_1317 | -
1.10.2.2-RXN-an-oxidized-NrfB-protein/CPD-9956//a-reduced-NrfB-protein/UBIQUINONE-8/PROTON.78. | 2 an oxidized [NrfB protein] [CCO-OUT] + ubiquinol-8 [CCO-OUT-CCO-IN] → 2 a reduced [NrfB protein] [CCO-OUT] + ubiquinone-8 [CCO-OUT-CCO-IN] + 2 H+ [CCO-OUT] | several | 1.10.2.2 | (PP_1319) or (PP_1317) | -
CYTOCHROME-C-OXIDASE-RXN-Cytochromes-CL-Red/OXYGEN-MOLECULE/PROTON//Cytochromes-CL-Ox/PROTON/WATER.74. | 4 a reduced cytochrome cL [CCO-OUT] + oxygen [CCO-IN] + 8 H+ [CCO-IN] → 4 an oxidized cytochrome cL [CCO-OUT] + 2 H2O [CCO-IN] + 4 H+ [CCO-OUT] | several | 1.9.3.1 | - | -
RXN-18580-Cytochromes-CL-Ox/CPD-9956//Cytochromes-CL-Red/UBIQUINONE-8/PROTON.67. | 2 an oxidized cytochrome cL [CCO-OUT] + ubiquinol-8 [CCO-OUT-CCO-IN] → 2 a reduced cytochrome cL [CCO-OUT] + ubiquinone-8 [CCO-OUT-CCO-IN] + 2 H+ [CCO-OUT] | several | 1.10.2.2 | PP_1317 | -
RXN-15830-Cytochromes-CL-Red/OXYGEN-MOLECULE/PROTON//Cytochromes-CL-Ox/PROTON/WATER.74. | 4 a reduced cytochrome cL [CCO-OUT] + oxygen [CCO-IN] + 8 H+ [CCO-IN] → 4 an oxidized cytochrome cL [CCO-OUT] + 2 H2O [CCO-IN] + 4 H+ [CCO-OUT] | several | 1.9.3.1 | - | -
RXN-15816-Cytochromes-CL-Ox/CPD-9956//Cytochromes-CL-Red/UBIQUINONE-8/PROTON.67. | 2 an oxidized cytochrome cL [CCO-OUT] + ubiquinol-8 [T] → 2 a reduced cytochrome cL [CCO-OUT] + ubiquinone-8 [T] + 2 H+ [CCO-IN] | several | 1.10.2.2 | PP_1317 | -
1.10.2.2-RXN-Cytochromes-CL-Ox/CPD-9956//Cytochromes-CL-Red/UBIQUINONE-8/PROTON.67. | 2 an oxidized cytochrome cL [CCO-OUT] + ubiquinol-8 [CCO-OUT-CCO-IN] → 2 a reduced cytochrome cL [CCO-OUT] + ubiquinone-8 [CCO-OUT-CCO-IN] + 2 H+ [CCO-OUT] | several | 1.10.2.2 | (PP_1319) or (PP_1317) | -
CYTOCHROME-C-OXIDASE-RXN-Reduced-NapC-proteins/OXYGEN-MOLECULE/PROTON//Oxidized-NapC-proteins/PROTON/WATER.82. | 4 a reduced [NapC protein] [CCO-OUT] + oxygen [CCO-IN] + 8 H+ [CCO-IN] → 4 an oxidized [NapC protein] [CCO-OUT] + 2 H2O [CCO-IN] + 4 H+ [CCO-OUT] | several | 1.9.3.1 | - | -
RXN-18580-Oxidized-NapC-proteins/CPD-9956//Reduced-NapC-proteins/UBIQUINONE-8/PROTON.75. | 2 an oxidized [NapC protein] [CCO-OUT] + ubiquinol-8 [CCO-OUT-CCO-IN] → 2 a reduced [NapC protein] [CCO-OUT] + ubiquinone-8 [CCO-OUT-CCO-IN] + 2 H+ [CCO-OUT] | several | 1.10.2.2 | PP_1317 | -
RXN-15830-Reduced-NapC-proteins/OXYGEN-MOLECULE/PROTON//Oxidized-NapC-proteins/PROTON/WATER.82. | 4 a reduced [NapC protein] [CCO-OUT] + oxygen [CCO-IN] + 8 H+ [CCO-IN] → 4 an oxidized [NapC protein] [CCO-OUT] + 2 H2O [CCO-IN] + 4 H+ [CCO-OUT] | several | 1.9.3.1 | - | -
RXN-15816-Oxidized-NapC-proteins/CPD-9956//Reduced-NapC-proteins/UBIQUINONE-8/PROTON.75. | 2 an oxidized [NapC protein] [CCO-OUT] + ubiquinol-8 [T] → 2 a reduced [NapC protein] [CCO-OUT] + ubiquinone-8 [T] + 2 H+ [CCO-IN] | several | 1.10.2.2 | PP_1317 | -
1.10.2.2-RXN-Oxidized-NapC-proteins/CPD-9956//Reduced-NapC-proteins/UBIQUINONE-8/PROTON.75. | 2 an oxidized [NapC protein] [CCO-OUT] + ubiquinol-8 [CCO-OUT-CCO-IN] → 2 a reduced [NapC protein] [CCO-OUT] + ubiquinone-8 [CCO-OUT-CCO-IN] + 2 H+ [CCO-OUT] | several | 1.10.2.2 | (PP_1319) or (PP_1317) | -
CYTOCHROME-C-OXIDASE-RXN-Cytochromes-c3-Reduced/OXYGEN-MOLECULE/PROTON//Cytochromes-c3-Oxidized/PROTON/WATER.84. | 4 a reduced cytochrome c3 [CCO-OUT] + oxygen [CCO-IN] + 8 H+ [CCO-IN] → 4 an oxidized cytochrome c3 [CCO-OUT] + 2 H2O [CCO-IN] + 4 H+ [CCO-OUT] | several | 1.9.3.1 | - | -
RXN-18580-Cytochromes-c3-Oxidized/CPD-9956//Cytochromes-c3-Reduced/UBIQUINONE-8/PROTON.77. | 2 an oxidized cytochrome c3 [CCO-OUT] + ubiquinol-8 [CCO-OUT-CCO-IN] → 2 a reduced cytochrome c3 [CCO-OUT] + ubiquinone-8 [CCO-OUT-CCO-IN] + 2 H+ [CCO-OUT] | several | 1.10.2.2 | PP_1317 | -
RXN-15830-Cytochromes-c3-Reduced/OXYGEN-MOLECULE/PROTON//Cytochromes-c3-Oxidized/PROTON/WATER.84. | 4 a reduced cytochrome c3 [CCO-OUT] + oxygen [CCO-IN] + 8 H+ [CCO-IN] → 4 an oxidized cytochrome c3 [CCO-OUT] + 2 H2O [CCO-IN] + 4 H+ [CCO-OUT] | several | 1.9.3.1 | - | -
RXN-15816-Cytochromes-c3-Oxidized/CPD-9956//Cytochromes-c3-Reduced/UBIQUINONE-8/PROTON.77. | 2 an oxidized cytochrome c3 [CCO-OUT] + ubiquinol-8 [T] → 2 a reduced cytochrome c3 [CCO-OUT] + ubiquinone-8 [T] + 2 H+ [CCO-IN] | several | 1.10.2.2 | PP_1317 | -
1.10.2.2-RXN-Cytochromes-c3-Oxidized/CPD-9956//Cytochromes-c3-Reduced/UBIQUINONE-8/PROTON.77. | 2 an oxidized cytochrome c3 [CCO-OUT] + ubiquinol-8 [CCO-OUT-CCO-IN] → 2 a reduced cytochrome c3 [CCO-OUT] + ubiquinone-8 [CCO-OUT-CCO-IN] + 2 H+ [CCO-OUT] | several | 1.10.2.2 | (PP_1319) or (PP_1317) | -
CYTOCHROME-C-OXIDASE-RXN-Reduced-cytochromes-C4/OXYGEN-MOLECULE/PROTON//Oxidized-cytochromes-C4/PROTON/WATER.84. | 4 a reduced cytochrome c4 [CCO-OUT] + oxygen [CCO-IN] + 8 H+ [CCO-IN] → 4 an oxidized cytochrome c4 [CCO-OUT] + 2 H2O [CCO-IN] + 4 H+ [CCO-OUT] | several | 1.9.3.1 | - | -
RXN-18580-Oxidized-cytochromes-C4/CPD-9956//Reduced-cytochromes-C4/UBIQUINONE-8/PROTON.77. | 2 an oxidized cytochrome c4 [CCO-OUT] + ubiquinol-8 [CCO-OUT-CCO-IN] → 2 a reduced cytochrome c4 [CCO-OUT] + ubiquinone-8 [CCO-OUT-CCO-IN] + 2 H+ [CCO-OUT] | several | 1.10.2.2 | PP_1317 | -
RXN-15830-Reduced-cytochromes-C4/OXYGEN-MOLECULE/PROTON//Oxidized-cytochromes-C4/PROTON/WATER.84. | 4 a reduced cytochrome c4 [CCO-OUT] + oxygen [CCO-IN] + 8 H+ [CCO-IN] → 4 an oxidized cytochrome c4 [CCO-OUT] + 2 H2O [CCO-IN] + 4 H+ [CCO-OUT] | several | 1.9.3.1 | - | -
RXN-15816-Oxidized-cytochromes-C4/CPD-9956//Reduced-cytochromes-C4/UBIQUINONE-8/PROTON.77. | 2 an oxidized cytochrome c4 [CCO-OUT] + ubiquinol-8 [T] → 2 a reduced cytochrome c4 [CCO-OUT] + ubiquinone-8 [T] + 2 H+ [CCO-IN] | several | 1.10.2.2 | PP_1317 | -
1.10.2.2-RXN-Oxidized-cytochromes-C4/CPD-9956//Reduced-cytochromes-C4/UBIQUINONE-8/PROTON.77. | 2 an oxidized cytochrome c4 [CCO-OUT] + ubiquinol-8 [CCO-OUT-CCO-IN] → 2 a reduced cytochrome c4 [CCO-OUT] + ubiquinone-8 [CCO-OUT-CCO-IN] + 2 H+ [CCO-OUT] | several | 1.10.2.2 | (PP_1319) or (PP_1317) | -
CYTOCHROME-C-OXIDASE-RXN-Reduced-CycA1-cytochromes/OXYGEN-MOLECULE/PROTON//Oxidized-CycA1-cytochromes/PROTON/WATER.90. | 4 a reduced CycA1 cytochrome [CCO-OUT] + oxygen [CCO-IN] + 8 H+ [CCO-IN] → 4 an oxidized CycA1 cytochrome [CCO-OUT] + 2 H2O [CCO-IN] + 4 H+ [CCO-OUT] | several | 1.9.3.1 | - | -
RXN-18580-Oxidized-CycA1-cytochromes/CPD-9956//Reduced-CycA1-cytochromes/UBIQUINONE-8/PROTON.83. | 2 an oxidized CycA1 cytochrome [CCO-OUT] + ubiquinol-8 [CCO-OUT-CCO-IN] → 2 a reduced CycA1 cytochrome [CCO-OUT] + ubiquinone-8 [CCO-OUT-CCO-IN] + 2 H+ [CCO-OUT] | several | 1.10.2.2 | PP_1317 | -
RXN-15830-Reduced-CycA1-cytochromes/OXYGEN-MOLECULE/PROTON//Oxidized-CycA1-cytochromes/PROTON/WATER.90. | 4 a reduced CycA1 cytochrome [CCO-OUT] + oxygen [CCO-IN] + 8 H+ [CCO-IN] → 4 an oxidized CycA1 cytochrome [CCO-OUT] + 2 H2O [CCO-IN] + 4 H+ [CCO-OUT] | several | 1.9.3.1 | - | -
RXN-15816-Oxidized-CycA1-cytochromes/CPD-9956//Reduced-CycA1-cytochromes/UBIQUINONE-8/PROTON.83. | 2 an oxidized CycA1 cytochrome [CCO-OUT] + ubiquinol-8 [T] → 2 a reduced CycA1 cytochrome [CCO-OUT] + ubiquinone-8 [T] + 2 H+ [CCO-IN] | several | 1.10.2.2 | PP_1317 | -
RXN-15829-Reduced-CycA1-cytochromes/UBIQUINONE-8/PROTON//Oxidized-CycA1-cytochromes/CPD-9956/PROTON.90. | 2 a reduced CycA1 cytochrome [CCO-OUT] + ubiquinone-8 [T] + 4 H+ [CCO-IN] → 2 an oxidized CycA1 cytochrome [CCO-OUT] + ubiquinol-8 [T] + 2 H+ [CCO-OUT] | several | 1.10.2.2 | (PP_1319) or (PP_1317) | -
1.10.2.2-RXN-Oxidized-CycA1-cytochromes/CPD-9956//Reduced-CycA1-cytochromes/UBIQUINONE-8/PROTON.83. | 2 an oxidized CycA1 cytochrome [CCO-OUT] + ubiquinol-8 [CCO-OUT-CCO-IN] → 2 a reduced CycA1 cytochrome [CCO-OUT] + ubiquinone-8 [CCO-OUT-CCO-IN] + 2 H+ [CCO-OUT] | several | 1.10.2.2 | (PP_1319) or (PP_1317) | -
CYTOCHROME-C-OXIDASE-RXN-Cytochromes-C-Reduced/OXYGEN-MOLECULE/PROTON//Cytochromes-C-Oxidized/PROTON/WATER.82. | 4 a reduced c-type cytochrome [CCO-OUT] + oxygen [CCO-IN] + 8 H+ [CCO-IN] → 4 an oxidized c-type cytochrome [CCO-OUT] + 2 H2O [CCO-IN] + 4 H+ [CCO-OUT] | several | 1.9.3.1 | - | -
RXN-18580-Cytochromes-C-Oxidized/CPD-9956//Cytochromes-C-Reduced/UBIQUINONE-8/PROTON.75. | 2 an oxidized c-type cytochrome [CCO-OUT] + ubiquinol-8 [CCO-OUT-CCO-IN] → 2 a reduced c-type cytochrome [CCO-OUT] + ubiquinone-8 [CCO-OUT-CCO-IN] + 2 H+ [CCO-OUT] | several | 1.10.2.2 | PP_1317 | -
RXN-15830-Cytochromes-C-Reduced/OXYGEN-MOLECULE/PROTON//Cytochromes-C-Oxidized/PROTON/WATER.82. | 4 a reduced c-type cytochrome [CCO-OUT] + oxygen [CCO-IN] + 8 H+ [CCO-IN] → 4 an oxidized c-type cytochrome [CCO-OUT] + 2 H2O [CCO-IN] + 4 H+ [CCO-OUT] | several | 1.9.3.1 | - | -
RXN-15816-Cytochromes-C-Oxidized/CPD-9956//Cytochromes-C-Reduced/UBIQUINONE-8/PROTON.75. | 2 an oxidized c-type cytochrome [CCO-OUT] + ubiquinol-8 [T] → 2 a reduced c-type cytochrome [CCO-OUT] + ubiquinone-8 [T] + 2 H+ [CCO-IN] | several | 1.10.2.2 | PP_1317 | -
1.10.2.2-RXN-Cytochromes-C-Oxidized/CPD-9956//Cytochromes-C-Reduced/UBIQUINONE-8/PROTON.75. | 2 an oxidized c-type cytochrome [CCO-OUT] + ubiquinol-8 [CCO-OUT-CCO-IN] → 2 a reduced c-type cytochrome [CCO-OUT] + ubiquinone-8 [CCO-OUT-CCO-IN] + 2 H+ [CCO-OUT] | several | 1.10.2.2 | (PP_1319) or (PP_1317) | -